Folate biosynthesis in Aspergillus oryzae
Subsystem of all_models_refined (auz107/DS_Lab), a genome-scale metabolic model of Aspergillus oryzae. It holds 33 reactions and 25 genes.

reaction | equation | compartment | EC | gene rule | PMID
r1663: 5-formyltetrahydrofolate cyclo-ligase | ATP_C10H16N5O13P3 + 10-formyltetrahydrofolate_C20H23N7O7 → ADP_C10H15N5O10P2 + 5-methyltetrahydrofolate_C20H25N7O6 + phosphate_H3O4P | several | - | AO090005000463 | -
r1664: Folylpolyglutamate synthetase | ATP_C10H16N5O13P3 + L-glutamate_C5H9NO4 + tetrahydrofolate_C19H23N7O6 ⇌ ADP_C10H15N5O10P2 + phosphate_H3O4P + tetrahydrofolyl-(Glu)n_C24H30N8O9 | several | - | AO090023000763 | -
r1665: Folylpolyglutamate synthetase | ATP_C10H16N5O13P3 + L-glutamate_C5H9NO4 + tetrahydrofolate_C19H23N7O6 ⇌ ADP_C10H15N5O10P2 + phosphate_H3O4P + tetrahydrofolyl-(Glu)n_C24H30N8O9 | several | - | AO090023000912 | -
r1666: Folylpolyglutamate synthetase | ATP_C10H16N5O13P3 + L-glutamate_C5H9NO4 + tetrahydrofolate_C19H23N7O6 ⇌ ADP_C10H15N5O10P2 + phosphate_H3O4P + tetrahydrofolyl-(Glu)n_C24H30N8O9 | several | - | AO090009000308 | -
r1667: GTP cyclohydrolase I | GTP_C10H16N5O14P3 → 7,8-dihydroneopterin 3'-triphosphate_C9H16N5O13P3 + formate_CH2O2 | several | - | AO090001000235 | -
r1669: Alkaline phosphatase | 7,8-dihydroneopterin 3'-triphosphate_C9H16N5O13P3 → 7,8-dihydroneopterin_C9H13N5O4 + 3 phosphate_H3O4P | several | - | AO090012000725 | -
r1673: Dihydroneopterin aldolase | 7,8-dihydroneopterin_C9H13N5O4 → 2-amino-6-(hydroxymethyl)-7,8-dihydropteridin-4-ol_C7H9N5O2 + glycoaldehyde | several | - | AO090011000651 | -
r1674: Dihydroneopterin aldolase | 2-amino-6-(hydroxymethyl)-7,8-dihydropteridin-4-ol_C7H9N5O2 + ATP_C10H16N5O13P3 → (2-amino-4-hydroxy-7,8-dihydropteridin-6-yl)methyl trihydrogen diphosphate_C7H11N5O8P2 + AMP_C10H14N5O7P | several | - | AO090011000651 | -
r1675: Dihydroneopterin aldolase | (2-amino-4-hydroxy-7,8-dihydropteridin-6-yl)methyl trihydrogen diphosphate_C7H11N5O8P2 + 4-aminobenzoate_C7H7NO2 → dihydropteroate_C14H14N6O3 + diphosphate_H4O7P2 | several | - | AO090011000651 | -
r1677: Folylpolyglutamate synthetase | ATP_C10H16N5O13P3 + dihydropteroate_C14H14N6O3 + L-glutamate_C5H9NO4 → ADP_C10H15N5O10P2 + dihydrofolate_C19H21N7O6 + phosphate_H3O4P | several | - | AO090023000912 | -
r1679: Dihydrofolate reductase | dihydrofolate_C19H21N7O6 + NADPH_C21H30N7O17P3 → tetrahydrofolate_C19H23N7O6 + NADP(+)_C21H28N7O17P3 | several | - | AO090020000337 | -
r1686: Glycine hydroxymethyltransferase | L-serine_C3H7NO3 + tetrahydrofolate_C19H23N7O6 ⇌ glycine_C2H5NO2 + 5,10-methylenetetrahydrofolate_C20H23N7O6 | several | - | AO090005001302 | -
r1655: Methylenetetrahydrofolate dehydrogenase (NAD) | 5,10-methylenetetrahydrofolate_C20H23N7O6 + NAD(+)_C21H27N7O14P2 → 5,10-methenyltetrahydrofolate_C20H21N7O6 + NADH_C21H29N7O14P2 | several | - | AO090005000616 | -
r1656: Methylenetetrahydrofolate dehydrogenase (NAD) | 5,10-methylenetetrahydrofolate_C20H23N7O6 + NAD(+)_C21H27N7O14P2 → 5,10-methenyltetrahydrofolate_C20H21N7O6 + NADH_C21H29N7O14P2 | several | - | AO090009000139 | -
r1676: Dihydroneopterin aldolase | 2-amino-6-(hydroxymethyl)-7,8-dihydropteridin-4-ol_C7H9N5O2 + 4-aminobenzoate_C7H7NO2 → dihydropteroate_C14H14N6O3 | several | - | AO090011000651 | -
r1670: Alkaline phosphatase | 7,8-dihydroneopterin 3'-triphosphate_C9H16N5O13P3 → 7,8-dihydroneopterin_C9H13N5O4 + 3 phosphate_H3O4P | several | - | AO090120000280 | -
r1671: Alkaline phosphatase | 7,8-dihydroneopterin 3'-triphosphate_C9H16N5O13P3 → 7,8-dihydroneopterin_C9H13N5O4 + 3 phosphate_H3O4P | several | - | AO090023000621 | -
r1672: Alkaline phosphatase | 7,8-dihydroneopterin 3'-triphosphate_C9H16N5O13P3 → 7,8-dihydroneopterin_C9H13N5O4 + 3 phosphate_H3O4P | several | - | AO090005000279 | -
r1668: GTP cyclohydrolase I | GTP_C10H16N5O14P3 → 7,8-dihydroneopterin 3'-triphosphate_C9H16N5O13P3 + formate_CH2O2 | several | - | AO090102000517 | -
r1680: Para-aminobenzoate synthase | chorismate_C10H10O6 + L-glutamine_C5H10N2O3 → 4-amino-4-deoxychorismate_C10H11NO5 + L-glutamate_C5H9NO4 | several | - | AO090701000057 | -
r1681: Aminodeoxychorismate lyase | 4-amino-4-deoxychorismate_C10H11NO5 → 4-aminobenzoate_C7H7NO2 + pyruvate_C3H4O3 | several | - | - | -
r1682: Formyltetrahydrofolate deformylase | 10-formyltetrahydrofolate_C20H23N7O7 + H2O_H2O → formate_CH2O2 + tetrahydrofolate_C19H23N7O6 | several | - | AO090023000412 | -
r1687: Glycinamide ribotide transformylase | 10-formyltetrahydrofolate_C20H23N7O7 + N(1)-(5-phospho-D-ribosyl)glycinamide_C7H15N2O8P → N(2)-formyl-N(1)-(5-phospho-D-ribosyl)glycinamide_C8H15N2O9P + tetrahydrofolate_C19H23N7O6 | several | - | AO090011000544 | -
r1657: Methylenetetrahydrofolate dehydrogenase (NADP) | 5,10-methylenetetrahydrofolate_C20H23N7O6 + NADP(+)_C21H28N7O17P3 → 5,10-methenyltetrahydrofolate_C20H21N7O6 + NADPH_C21H30N7O17P3 | several | - | AO090005001405 | -
r1658: Methylenetetrahydrofolate reductase | 5,10-methylenetetrahydrofolate_C20H23N7O6 + NADPH_C21H30N7O17P3 → 5-methyltetrahydrofolate_C20H25N7O6 + NADP(+)_C21H28N7O17P3 | several | - | AO090026000520 | -
r1659: Methylenetetrahydrofolate reductase | 5,10-methylenetetrahydrofolate_C20H23N7O6 + NADPH_C21H30N7O17P3 → 5-methyltetrahydrofolate_C20H25N7O6 + NADP(+)_C21H28N7O17P3 | several | - | AO090102000557 | -
r1678: Dihydrofolate reductase | dihydrofolate_C19H21N7O6 + NADPH_C21H30N7O17P3 → NADP(+)_C21H28N7O17P3 + tetrahydrofolate_C19H23N7O6 | several | - | AO090011000807 | -
r1661: Methylenetetrahydrofolate dehydrogenase (NADP) | ATP_C10H16N5O13P3 + formate_CH2O2 + tetrahydrofolate_C19H23N7O6 → ADP_C10H15N5O10P2 + 10-formyltetrahydrofolate_C20H23N7O7 + phosphate_H3O4P | several | - | AO090005001405 | -
r1660: Methylenetetrahydrofolate dehydrogenase (NADP) | 10-formyltetrahydrofolate_C20H23N7O7 → H2O_H2O + 5,10-methenyltetrahydrofolate_C20H21N7O6 | several | - | AO090005001405 | -
r1683: Methionyl-tRNA formyltransferase | 10-formyltetrahydrofolate_C20H23N7O7 + H2O_H2O + L-methionyl-tRNA(Met) → N-formylmethionyl-tRNA(fMet) + tetrahydrofolate_C19H23N7O6 | several | - | AO090003000074 | -
r1685: Glycine hydroxymethyltransferase | L-serine_C3H7NO3 + tetrahydrofolate_C19H23N7O6 ⇌ glycine_C2H5NO2 + 5,10-methylenetetrahydrofolate_C20H23N7O6 | several | - | AO090011000915 | -
r1684: Methionyl-tRNA formyltransferase | 10-formyltetrahydrofolate_C20H23N7O7 + H2O_H2O + L-methionyl-tRNA(Met) → N-formylmethionyl-tRNA(fMet) + tetrahydrofolate_C19H23N7O6 | several | - | AO090003000793 | -
r1662: 5-formyltetrahydrofolate cyclo-ligase | ATP_C10H16N5O13P3 + 10-formyltetrahydrofolate_C20H23N7O7 → ADP_C10H15N5O10P2 + 5-methyltetrahydrofolate_C20H25N7O6 + phosphate_H3O4P | several | - | AO090005000463 | -